One subsystem of HOT1A3_DRAM_genome_annotated_KO_2023_05_03_10_00_30_nogap_model_SEED_model (wosnat/HOT1A3-model), a genome-scale metabolic model of an organism or community that the file does not name: 6 reactions and 7 genes.
The model file names no subsystems; reactions are grouped by the subsystem or pathway that their identifiers have in BiGG, VMH, KEGG or MetaCyc, so a group may be only a fragment of its pathway.

1. Glutaconyl-1-CoA carboxy-lyase, EC 4.1.1.70, 7.2.4.e
   Glutaconyl-1-CoA -> CO2 + Crotonyl-CoA  (cytosol_0)
   Genes: ACZ81_RS05430

2. 4 hydroxy 4 methyl 2 oxoglutarate pyruvate lyase pyruvate forming, EC 4.1.3.17
   Parapyruvate <-> 2 Pyruvate  (cytosol_0)
   Genes: ACZ81_RS18075

3. 4 carboxy 4 hydroxy 2 oxoadipate oxaloacetate lyase pyruvate forming, EC 4.1.3.17
   4-Carboxy-4-hydroxy-2-oxoadipate <-> Pyruvate + Oxaloacetate  (cytosol_0)
   Genes: ACZ81_RS18075

4. 3-hydroxypimeloyl-CoA:NAD+ oxidoreductase, EC 1.1.1.259
   NAD + 3-Hydroxypimelyl-CoA <-> NADH + H+ + 3-Ketopimelyl-CoA  (cytosol_0)
   Genes: ACZ81_RS02650 or ACZ81_RS08650 or ACZ81_RS06160

5. dicarboxylate 3oxoacyl-coa thiolase (c7:0), EC 2.3.1.-
   CoA + 3-Ketopimelyl-CoA <-> Acetyl-CoA + Glutaryl-CoA  (cytosol_0)
   Genes: ACZ81_RS02645

6. 4-oxalocrotonate tautomerase, EC 5.3.2.-, 5.3.2.6
   2-Hydroxymuconate -> 4-Oxalocrotonate  (cytosol_0)
   Genes: ACZ81_RS10925

Genes: ACZ81_RS05430, ACZ81_RS18075, ACZ81_RS02650, ACZ81_RS08650, ACZ81_RS06160, ACZ81_RS02645, ACZ81_RS10925

Subsystem: Benzoate degradation